# Quorum sensing - Taylorella equigenitalis MCE9
KEGG pathway teq02024
Organism: Taylorella equigenitalis MCE9 (Prokaryotes > Bacteria > Betaproteobacteria > Taylorella)
Derived from the reference map by orthology, which does not show that the pathway is active here.
Only part of this genome's gene assignments is listed here.
Class: Cellular Processes > Cellular community - prokaryotes

## Genes
  TEQUI_0298: Protein export cytoplasm protein SecA ATPase RNA helicase [K03070; EC 7.4.2.8]
  TEQUI_0926: Signal recognition particle, subunit Ffh SRP54 [K03106; EC 3.6.5.4]
  TEQUI_0389: Diaminohydroxyphosphoribosylaminopyrimidine deaminase [K11752; EC 3.5.4.26, 1.1.1.193]
